Pathway: Riboflavin metabolism - Sphingobium sp. YG1
KEGG pathway spyg00740
Organism: Sphingobium sp. YG1 (Prokaryotes > Bacteria > Alphaproteobacteria > Sphingobium)
Genes are placed on KEGG's reference pathway by orthology. The organism may not use every step.
Class: Metabolism > Metabolism of cofactors and vitamins

## Riboflavin biosynthesis, plants and bacteria, GTP => riboflavin/FMN/FAD (module M00125, partly present)
1) GTP => 2,5-Diamino-6-(5-phospho-D-ribosylamino)pyrimidin-4(3H)-one. GTP + 4 H2O <=> Formate + 2,5-Diamino-6-(5-phospho-D-ribosylamino)pyrimidin-4(3H)-one + 2 Orthophosphate (R00425, EC 3.5.4.25). Catalysed by GTP cyclohydrolase II: YGS_C1P2563; 3,4-dihydroxy 2-butanone 4-phosphate synthase / GTP cyclohydrolase II: YGS_C1P2448.
2) 2,5-Diamino-6-(5-phospho-D-ribosylamino)pyrimidin-4(3H)-one => 5-Amino-6-(5'-phosphoribosylamino)uracil. 2,5-Diamino-6-(5-phospho-D-ribosylamino)pyrimidin-4(3H)-one + H2O <=> 5-Amino-6-(5'-phosphoribosylamino)uracil + Ammonia (R03459, EC 3.5.4.26). Catalysed by diaminohydroxyphosphoribosylaminopyrimidine deaminase / 5-amino-6-(5-phosphoribosylamino)uracil reductase: YGS_C1P2446.
3) 5-Amino-6-(5'-phosphoribosylamino)uracil => 5-Amino-6-(5'-phospho-D-ribitylamino)uracil. 5-Amino-6-(5'-phospho-D-ribitylamino)uracil + NADP+ <=> 5-Amino-6-(5'-phosphoribosylamino)uracil + NADPH + H+ (R03458, EC 1.1.1.193). Catalysed by diaminohydroxyphosphoribosylaminopyrimidine deaminase / 5-amino-6-(5-phosphoribosylamino)uracil reductase: YGS_C1P2446.
4) 5-Amino-6-(5'-phospho-D-ribitylamino)uracil => 5-Amino-6-(1-D-ribitylamino)uracil. Reaction R07280. No gene is listed for this step.
5) New starting compound: D-Ribulose 5-phosphate => L-3,4-Dihydroxybutan-2-one 4-phosphate. D-Ribulose 5-phosphate <=> L-3,4-Dihydroxybutan-2-one 4-phosphate + Formate (R07281, EC 4.1.99.12). Catalysed by 3,4-dihydroxy 2-butanone 4-phosphate synthase / GTP cyclohydrolase II: YGS_C1P2448.
6) 5-Amino-6-(1-D-ribitylamino)uracil + L-3,4-Dihydroxybutan-2-one 4-phosphate => 6,7-Dimethyl-8-(D-ribityl)lumazine. 5-Amino-6-(1-D-ribitylamino)uracil + L-3,4-Dihydroxybutan-2-one 4-phosphate <=> 6,7-Dimethyl-8-(D-ribityl)lumazine + 2 H2O + Orthophosphate (R04457, EC 2.5.1.78). Catalysed by 6,7-dimethyl-8-ribityllumazine synthase: YGS_C1P2449.
7) 6,7-Dimethyl-8-(D-ribityl)lumazine => Riboflavin. 2 6,7-Dimethyl-8-(D-ribityl)lumazine <=> Riboflavin + 5-Amino-6-(1-D-ribitylamino)uracil (R00066, EC 2.5.1.9). Catalysed by riboflavin synthase: YGS_C1P2447.
8) Riboflavin => FMN. ATP + Riboflavin <=> ADP + FMN (R00549, EC 2.7.1.26). Catalysed by riboflavin kinase / FMN adenylyltransferase: YGS_C1P1459.
9) FMN => FAD. ATP + FMN <=> Diphosphate + FAD (R00161, EC 2.7.7.2). Catalysed by riboflavin kinase / FMN adenylyltransferase: YGS_C1P1459.

## Further reactions
- Dimethylallyl diphosphate => Dimethylallyl phosphate. Dimethylallyl diphosphate + H2O <=> Dimethylallyl phosphate + Orthophosphate (R12896, EC 3.6.1.-). Catalysed by ADP-ribose diphosphatase: YGS_C1P0264.
